SRR9220216.asm1 (Gibbons-Lab/2021_microbiome_course_data): Xylan Metabolism
Organism: an organism or community that the file does not name
4 reactions and 1 gene.
The model file names no subsystems; reactions are grouped by the subsystem or pathway that their identifiers have in BiGG, VMH, KEGG or MetaCyc, so a group may be only a fragment of its pathway.

reaction | equation | compartment | EC | gene rule | PMID
GLCURS1: Alpha-glucuronidase, de-branching xylan | H2O + Xylan (4 backbone units, 1 glcur side chain) <=> D-Glucuronate + Xylotetraose | cytosol | - | - | -
XYLOS1: Exo-xylosidase | 3 H2O + Xylotetraose <=> 4 D-Xylose | cytosol | - | k141_49_17 | -
XYLOS2: Exo-xylosidase | 2 H2O + Xylotriose <=> 3 D-Xylose | cytosol | - | k141_49_17 | -
XYLOS3: Exo-xylosidase | H2O + Xylobiose <=> 2 D-Xylose | cytosol | - | k141_49_17 | -